One subsystem of GCA_000018045.1 (dienerlab/2026_strain_course), a genome-scale metabolic model of an organism or community that the file does not name: 11 reactions and 10 genes.

1. D-glucuronate aldose-ketose-isomerase, EC 5.3.1.12
   Glucuronate <=> D-Fructuronate  (cytosol)
   Genes: CP000822_1_3110 or CP000822_1_3734

2. D-glucuronate aldose-ketose-isomerase, EC 5.3.1.12
   beta-D-Glucuronic acid <=> D-Fructuronate  (cytosol)
   Genes: CP000822_1_3110 or CP000822_1_3734

3. D-altronate hydro-lyase (2-dehydro-3-deoxy-D-gluconate-forming), EC 4.2.1.7
   D-Altronate => H2O + 2-keto-3-deoxygluconate  (cytosol)
   Genes: CP000822_1_3733 or CP000822_1_3763

4. ATP:2-dehydro-3-deoxy-D-gluconate 6-phosphotransferase, EC 2.7.1.178, 2.7.1.45
   ATP + 2-keto-3-deoxygluconate => H+ + ADP + 2-Keto-3-deoxy-6-phosphogluconate  (cytosol)
   Genes: CP000822_1_4124 or CP000822_1_4155

5. 2-dehydro-3-deoxy-D-gluconate-6-phosphate D-glyceraldehyde-3-phosphate-lyase, EC 4.1.2.55, 4.1.2.14
   2-Keto-3-deoxy-6-phosphogluconate <=> Pyruvate + Glyceraldehyde3-phosphate  (cytosol)
   Genes: CP000822_1_2983 or CP000822_1_4258 or CP000822_1_936

6. 2-dehydro-3-deoxy-D-galactonate-6-phosphate D-glyceraldehyde-3-phosphate-lyase (pyruvate-forming), EC 4.1.2.55, 4.1.2.14
   2-Dehydro-3-deoxy-D-galactonate 6-phosphate <=> Pyruvate + Glyceraldehyde3-phosphate  (cytosol)
   Genes: CP000822_1_2983 or CP000822_1_4258 or CP000822_1_936

7. D-4-Hydroxy-2-oxoglutarate glyoxylate-lyase, EC 4.1.2.55, 4.1.2.14
   (2R)-2-hydroxy-4-oxopentanedioate <=> Pyruvate + Glyoxalate  (cytosol)
   Genes: CP000822_1_2983 or CP000822_1_4258 or CP000822_1_936

8. ATP:2-dehydro-3-deoxy-D-gluconate 6-phosphotransferase, EC 2.7.1.178, 2.7.1.45
   ATP + 2-keto-3-deoxygluconate => H+ + ADP + 2-Dehydro-3-deoxy-D-galactonate 6-phosphate  (cytosol)
   Genes: CP000822_1_4124 or CP000822_1_4155

9. D-Galacturonate aldose-ketose-isomerase, EC 5.3.1.12
   D-Galacturonate <=> D-Tagaturonate  (cytosol)
   Genes: CP000822_1_3110 or CP000822_1_3734

10. D-Altronate:NAD+ 3-oxidoreductase, EC 1.1.1.58
   NAD + D-Altronate <=> H+ + NADH + D-Tagaturonate  (cytosol)
   Genes: CP000822_1_1285

11. D-Galacturonate aldose-ketose-isomerase, EC 5.3.1.12
   galacturonate <=> D-Tagaturonate  (cytosol)
   Genes: CP000822_1_3110 or CP000822_1_3734

Genes: CP000822_1_2983, CP000822_1_4258, CP000822_1_936, CP000822_1_3110, CP000822_1_3734, CP000822_1_3733, CP000822_1_3763, CP000822_1_4124, CP000822_1_4155, CP000822_1_1285

Subsystem: D-galacturonate degradation I